33025.13 (emmamglass/ProbioticsAndWomensHealth): Lipopolysaccharide biosynthesis
Organism: Phascolarctobacterium faecium
18 reactions and 23 genes.
The model file names no subsystems; reactions are grouped by the subsystem or pathway that their identifiers have in BiGG, VMH, KEGG or MetaCyc, so a group may be only a fragment of its pathway.
Gene identifiers with a prefix, such as pfac:PFJ30894_00853, appear to be sequence matches in KEGG and can belong to other species.

- H2O + Phosphoenolpyruvate + D-Arabinose5-phosphate -> Phosphate + 3-Deoxy-D-manno-octulosonate8-phosphate in the cytosol. 2-Dehydro-3-deoxy-D-octonate-8-phosphate (EC 2.5.1.55, 4.1.2.16), encoded by pfac:PFJ30894_00853.
- 3-Deoxy-D-manno-octulosonate8-phosphate + H2O -> KDO + Phosphate in the cytosol. 3-Deoxy-Manno-Octulosonate-8-Phosphatase (EC 3.1.3.45), encoded by era:ERE_05920 or pfac:PFJ30894_00855.
- CTP + KDO -> CMP-KDO + PPi + H+ in the cytosol. CTP:3-deoxy-D-manno-octulosonate cytidylyltransferase (EC 2.7.7.38), encoded by pfac:PFJ30894_00852 or lyj:FKV23_08795.
- CMP-KDO + KDO-lipid IV(A) <-> kdo2-lipid iva + CMP + H+ in the cytosol. Cmp-3-Deoxy-D-Manno-Oct-2-Ulosonate:(Kdo)-Lipid Iva 3-Deoxy-D-Manno-Oct-2-Ulosonate Transferase (EC 2.4.99.13), encoded by hhl:Halha_2401 or hor:Hore_18890 or pfac:PFJ30894_00851.
- kdo2-lipid iva + Dodecanoyl-ACP <-> Lauroyl-KDO2-lipid IV(A) + ACP in the cytosol. LAUROYLACYLTRAN-RXN (EC 2.3.1.-, 2.3.1.241), encoded by pfac:PFJ30894_00856 or afn:Acfer_1690.
- kdo2-lipid a + ACP <-> Lauroyl-KDO2-lipid IV(A) + Myristoyl-ACP in the cytosol. Endotoxin Synthesis (myristoyl transferase) (EC 2.3.1.-), encoded by btrh:F543_17070.
- UDP-2,3-bis(3-hydroxytetradecanoyl)glucosamine + ACP <-> HMA + UDP-3-O-(beta-hydroxymyristoyl)-D-glucosamine in the cytosol. (3R)-3-Hydroxymyristoyl-[Acyl-Carrier Protein]:Udp-3-O-[(3R)-3-Hydroxymyristoyl]-Alpha-D-Glucosamine N-Acetyltransferase (EC 2.3.1.191), encoded by pfac:PFJ30894_00843 or cst:CLOST_2338 or tra:Trad_0316.
- UDP-3-O-(beta-hydroxymyristoyl)-N-acetylglucosamine + H2O <-> UDP-3-O-(beta-hydroxymyristoyl)-D-glucosamine + Acetate in the cytosol. LpxC deacetylase (EC 3.5.1.108), encoded by pfac:PFJ30894_00845.
- UDP-N-acetylglucosamine + H+ + HMA <-> UDP-3-O-(beta-hydroxymyristoyl)-N-acetylglucosamine + ACP in the cytosol. (R)-3-Hydroxytetradecanoly-[Acyl-Carrier-Protein]:Udp-N-Acetyl-Glucosamine 3-O-(3-Hydroxytetradecanoyl)Transferase (EC 2.3.1.129), encoded by pfac:PFJ30894_00847.
- Lipid IV(A) + CMP-KDO <-> KDO-lipid IV(A) + CMP + H+ in the cytosol. Cmp-3-Deoxy-D-Manno-Oct-2-Ulosonate:Lipid Iva 3-Deoxy-D-Manno-Oct-2-Ulosonate Transferase (EC 2.4.99.12), encoded by hhl:Halha_2401 or hor:Hore_18890 or pfac:PFJ30894_00851.
- (5R)-5-[(1R)-1-hydroxy-2-(phosphonatooxy)ethyl]-1-O-phosphonato-alpha-D-lyxopyranose + H2O <-> 1-O-phosphonato-D-glycero-alpha-D-manno-heptopyranose + Phosphate in the cytosol. D-Glycero-Alpha-D-Manno-Heptose 1,7-Bisphosphate 7-Phosphohydrolase (EC 3.1.3.83), encoded by pfac:PFJ30894_00057.
- Lipid X + UDP-2,3-bis(3-hydroxytetradecanoyl)glucosamine <-> Lipid A disaccharide + UDP in the cytosol. Udp-2,3-Bis(3-Hydroxytetradecanoyl)Glucosamine:2,3-Bis-(3-Hydroxytetradecanoyl)-Alpha-D-Glucosaminyl-1-Phosphate 2,3-Bis(3-Hydroxytetradecanoyl)-Glucosaminyltransferase (EC 2.4.1.182), encoded by pfac:PFJ30894_00849 or hmc:HYPMC_2860 or bacc:BRDCF_p905.
- Sedoheptulose7-phosphate <-> D-Glycero-D-manno-heptose7-phosphate in the cytosol. sedoheptulose 7-phosphate isomerase (EC 5.3.1.28), encoded by pfac:PFJ30894_00060.
- D-Glycero-D-manno-heptose7-phosphate + ATP <-> ADP + H+ + D-Glycero-D-manno-heptose1-7-bisphosphate in the cytosol. D-glycero-D-manno-heptose 7-phosphate kinase (EC 2.7.1.167), encoded by pfac:PFJ30894_00059.
- D-Glycero-D-manno-heptose1-7-bisphosphate + H2O <-> D-Glycero-D-manno-heptose1-phosphate + Phosphate in the cytosol. D-Glycero-Beta-D-Manno-Heptose 1,7-Bisphosphate 7-Phosphohydrolase (EC 3.1.3.82), encoded by pfac:PFJ30894_00057.
- ATP + D-Glycero-D-manno-heptose1-phosphate -> PPi + ADP-D-glycero-D-manno-heptose in the cytosol. D-glycero-D-manno-hepose 1-phosphate adenyltransferase (EC 2.7.7.70), encoded by pfac:PFJ30894_00059.
- ADP-D-glycero-D-manno-heptose <-> ADP-L-glycero-D-manno-heptose in the cytosol. ADP-D-glycero-D-manno-heptose 6-epimerase (EC 5.1.3.20), encoded by pfac:PFJ30894_00058.
- Sedoheptulose7-phosphate <-> (5R)-5-[(1R)-1-hydroxy-2-(phosphonatooxy)ethyl]-alpha-D-lyxopyranose in the cytosol. D-glycero-alpha-D-manno-heptose 7-phosphate aldose-ketose-isomerase (EC 5.3.1.28), encoded by pfac:PFJ30894_00060.